# Cardiolipin Biosynthesis CL(12:0/18:0/18:0/23:0) (SMP0191093)

Organism: Homo sapiens
Category: Metabolite Pathway / Metabolic

## Description
Cardiolipin (CL) is an important component of the inner mitochondrial membrane where it constitutes about 20% of the total lipid composition. It is essential for the optimal function of numerous enzymes that are involved in mitochondrial energy metabolism (Wikipedia). Cardiolipin biosynthesis occurs mainly in the mitochondria, but there also exists an alternative synthesis route for CDP-diacylglycerol that takes place in the endoplasmic reticulum. This second route may supplement this pathway. All membrane-localized enzymes are coloured dark green in the image. First, dihydroxyacetone phosphate (or glycerone phosphate) from glycolysis is used by the cytosolic enzyme glycerol-3-phosphate dehydrogenase [NAD(+)] to synthesize sn-glycerol 3-phosphate. Second, the mitochondrial outer membrane enzyme glycerol-3-phosphate acyltransferase esterifies an acyl-group to the sn-1 position of sn-glycerol 3-phosphate to form 1-acyl-sn-glycerol 3-phosphate (lysophosphatidic acid or LPA). Third, the enzyme 1-acyl-sn-glycerol-3-phosphate acyltransferase converts LPA into phosphatidic acid (PA or 1,2-diacyl-sn-glycerol 3-phosphate) by esterifying an acyl-group to the sn-2 position of the glycerol backbone. PA is then transferred to the inner mitochondrial membrane to continue cardiolipin synthesis. Fourth, magnesium-dependent phosphatidate cytidylyltransferase catalyzes the conversion of PA into CDP-diacylglycerol. Fifth, CDP-diacylglycerol--glycerol-3-phosphate 3-phosphatidyltransferase synthesizes phosphatidylglycerophosphate (PGP). Sixth, phosphatidylglycerophosphatase and protein-tyrosine phosphatase dephosphorylates PGP to form phosphatidylglycerol (PG). Last, cardiolipin synthase catalyzes the synthesis of cardiolipin by transferring a phosphatidyl group from a second CDP-diacylglycerol to PG. It requires a divalent metal cation cofactor.

## References
PMID 16678169, PMID 21173190, PMID 22409430, PMID 16460752, PMID 24549054, PMID 7772607, PMID 14702039, PMID 17974005